Cardiolipin Biosynthesis CL(i-14:0/i-16:0/19:0/a-21:0) (PW603443)

Organism: Bos taurus
Category: Metabolic
Propagated by homology from PW463664

Description
Cardiolipin (CL) is an important component of the inner mitochondrial membrane where it constitutes about 20% of the total lipid composition. It is essential for the optimal function of numerous enzymes that are involved in mitochondrial energy metabolism (Wikipedia). Cardiolipin biosynthesis occurs mainly in the mitochondria, but there also exists an alternative synthesis route for CDP-diacylglycerol that takes place in the endoplasmic reticulum. This second route may supplement this pathway. All membrane-localized enzymes are coloured dark green in the image. First, dihydroxyacetone phosphate (or glycerone phosphate) from glycolysis is used by the cytosolic enzyme glycerol-3-phosphate dehydrogenase [NAD(+)] to synthesize sn-glycerol 3-phosphate. Second, the mitochondrial outer membrane enzyme glycerol-3-phosphate acyltransferase esterifies an acyl-group to the sn-1 position of sn-glycerol 3-phosphate to form 1-acyl-sn-glycerol 3-phosphate (lysophosphatidic acid or LPA). Third, the enzyme 1-acyl-sn-glycerol-3-phosphate acyltransferase converts LPA into phosphatidic acid (PA or 1,2-diacyl-sn-glycerol 3-phosphate) by esterifying an acyl-group to the sn-2 position of the glycerol backbone. PA is then transferred to the inner mitochondrial membrane to continue cardiolipin synthesis. Fourth, magnesium-dependent phosphatidate cytidylyltransferase catalyzes the conversion of PA into CDP-diacylglycerol. Fifth, CDP-diacylglycerol--glycerol-3-phosphate 3-phosphatidyltransferase synthesizes phosphatidylglycerophosphate (PGP). Sixth, phosphatidylglycerophosphatase and protein-tyrosine phosphatase dephosphorylates PGP to form phosphatidylglycerol (PG). Last, cardiolipin synthase catalyzes the synthesis of cardiolipin by transferring a phosphatidyl group from a second CDP-diacylglycerol to PG. It requires a divalent metal cation cofactor.

Reactions among these elements
1. Dihydroxyacetone phosphate + NADH => Glycerol 3-phosphate + NAD; catalyst: Glycerol-3-phosphate dehydrogenase [NAD(+)], cytoplasmic (GPD1)
2. Isotetradecanoyl-CoA + Glycerol 3-phosphate => Coenzyme A + LysoPA(i-14:0/0:0); catalyst: Glycerol-3-phosphate acyltransferase
3. LysoPA(i-14:0/0:0) + Isohexadecanoyl-CoA => PA(i-14:0/i-16:0) + Coenzyme A; catalyst: 1-Acyl-sn-glycerol-3-phosphate acyltransferase epsilon
4. Cytidine triphosphate + PA(i-14:0/i-16:0) => Pyrophosphate + CDP-DG(i-14:0/i-16:0); catalyst: Phosphatidate cytidylyltransferase 2
5. CDP-DG(i-14:0/i-16:0) + Glycerol 3-phosphate => PGP(i-14:0/i-16:0) + Cytidine monophosphate; catalyst: CDP-diacylglycerol--glycerol-3-phosphate 3-phosphatidyltransferase, mitochondrial

Proteins
Glycerol-3-phosphate dehydrogenase [NAD(+)], cytoplasmic (GPD1, Q5EA88); Glycerol-3-phosphate dehydrogenase [NAD(+)], cytoplasmic (GPD1, Q2HJE6); Phosphatidate cytidylyltransferase 2 (CDS2, A0JNC1); CDP-diacylglycerol--glycerol-3-phosphate 3-phosphatidyltransferase, mitochondrial (PGS1, Q2KJ28); Glycerol-3-phosphate acyltransferase; 1-Acyl-sn-glycerol-3-phosphate acyltransferase epsilon; Phosphatidylglycerophosphatase and protein-tyrosine phosphatase 1; Cardiolipin synthase

Genes in the diagram
GPAM, AGPAT4, PTPMT1, CRLS1

Metabolites
CDP-DG(i-14:0/i-16:0); Coenzyme A; Cytidine monophosphate; Cytidine triphosphate; Dihydroxyacetone phosphate; Glycerol 3-phosphate; Hydrogen Ion; Isohexadecanoyl-CoA; Isotetradecanoyl-CoA; LysoPA(i-14:0/0:0); NAD; NADH; PA(i-14:0/i-16:0); PG(16:0/16:0); PGP(i-14:0/i-16:0); Phosphate; Pyrophosphate; Water